oleate biosynthesis IV (anaerobic) in Nostoc punctiforme
Subsystem of Nostoc-punctiforme (paromita98/RECONSTRUCTION-OF-GENOME-SCALE-METABOLIC-MODEL), a genome-scale metabolic model of Nostoc punctiforme. It holds 57 reactions and 9 genes.

reaction | equation | compartment | EC | gene rule | PMID
Dodecanoyl-[acyl-carrier protein]:malonyl-CoA C-acyltransferase(decarboxylating, oxoacyl- and enoyl-reducing) | H+ + NADH + (2E)-Dodecenoyl-[acp] → NAD + Dodecanoyl-ACP | cytosol | 2.3.1.86 | NC_010628_1_2510879_2509419 or NC_010628_1_6814523_6813759 or NC_010628_1_7824676_7826193 | -
dodecanoyl-[acyl-carrier-protein]:malonyl-[acyl-carrier-protein] C-acyltransferase (decarboxylating) | H+ + Dodecanoyl-ACP + Malonyl-acyl-carrierprotein- → CO2 + 3-oxotetradecanoyl-acp + ACP | cytosol | 2.3.1.179, 2.3.1.41 | NC_010628_1_144426_145388 or NC_010628_1_2510879_2509419 or NC_010628_1_2513882_2512920 or NC_010628_1_2515293_2514070 or NC_010628_1_4586763_4587887 or NC_010628_1_5668070_5666844 or NC_010628_1_7824676_7826193 | -
(3R)-3-Hydroxytetradecanoyl-[acyl-carrier-protein]:NADP+ oxidoreductase | NADP + HMA ⇌ H+ + NADPH + 3-oxotetradecanoyl-acp | cytosol | 2.3.1.86 | NC_010628_1_2510879_2509419 or NC_010628_1_2895651_2896391 or NC_010628_1_7824676_7826193 | -
(3R)-3-Hydroxybutanoyl-[acyl-carrier-protein] hydro-lyase | (R)-3-Hydroxybutanoyl-[acyl-carrier protein] → H2O + But-2-enoyl-[acyl-carrier protein] | cytosol | 4.2.1.59, 4.2.1.58, 4.2.1.60, 4.2.1.61 | - | -
Butyryl-[acyl-carrier protein]:malonyl-CoA C-acyltransferase(decarboxylating, oxoacyl- and enoyl-reducing) | H+ + NADH + But-2-enoyl-[acyl-carrier protein] → NAD + Butyryl-ACP | cytosol | 2.3.1.86 | NC_010628_1_2510879_2509419 or NC_010628_1_6814523_6813759 or NC_010628_1_7824676_7826193 | -
butyryl-[acyl-carrier protein]:malonyl-[acyl-carrier-protein] C-acyltransferase (decarboxylating) | H+ + Butyryl-ACP + Malonyl-acyl-carrierprotein- → CO2 + 3-Oxohexanoyl-[acp] + ACP | cytosol | 2.3.1.179, 2.3.1.41 | NC_010628_1_144426_145388 or NC_010628_1_2510879_2509419 or NC_010628_1_2513882_2512920 or NC_010628_1_2515293_2514070 or NC_010628_1_4586763_4587887 or NC_010628_1_5668070_5666844 or NC_010628_1_7824676_7826193 | -
(3R)-3-Hydroxyhexanoyl-[acyl-carrier-protein]:NADP+ oxidoreductase | NADP + D-3-Hydroxyhexanoyl-[acp] ⇌ H+ + NADPH + 3-Oxohexanoyl-[acp] | cytosol | 2.3.1.86 | NC_010628_1_2510879_2509419 or NC_010628_1_2895651_2896391 or NC_010628_1_7824676_7826193 | -
3-hydroxyacyl-[acyl-carrier-protein] dehydratase (n-C4:0) | (R)-3-Hydroxyacyl-[acyl-carrier protein] ⇌ H2O + But-2-enoyl-[acyl-carrier protein] | cytosol | 4.2.1.59, 4.2.1.58, 4.2.1.60, 4.2.1.61 | - | -
(3R)-3-Hydroxybutanoyl-[acyl-carrier-protein] hydro-lyase | D-3-Hydroxyhexanoyl-[acp] ⇌ H2O + (2E)-Hexenoyl-[acp] | cytosol | 2.3.1.86 | NC_010628_1_2510879_2509419 or NC_010628_1_7824676_7826193 | -
Hexanoyl-[acyl-carrier protein]:malonyl-CoA C-acyltransferase(decarboxylating, oxoacyl- and enoyl-reducing) | H+ + NADH + (2E)-Hexenoyl-[acp] → NAD + Hexanoyl-ACP | cytosol | 2.3.1.86 | NC_010628_1_2510879_2509419 or NC_010628_1_6814523_6813759 or NC_010628_1_7824676_7826193 | -
hexanoyl-[acyl-carrier protein]:malonyl-[acyl-carrier-protein] C-acyltransferase (decarboxylating) | H+ + Hexanoyl-ACP + Malonyl-acyl-carrierprotein- → CO2 + 3-oxooctanoyl-acp + ACP | cytosol | 2.3.1.179, 2.3.1.41 | NC_010628_1_144426_145388 or NC_010628_1_2510879_2509419 or NC_010628_1_2513882_2512920 or NC_010628_1_2515293_2514070 or NC_010628_1_4586763_4587887 or NC_010628_1_5668070_5666844 or NC_010628_1_7824676_7826193 | -
(3R)-3-Hydroxyoctanoyl-[acyl-carrier-protein]:NADP+ oxidoreductase | NADP + (R)-3-Hydroxyoctanoyl-[acyl-carrier protein] ⇌ H+ + NADPH + 3-oxooctanoyl-acp | cytosol | 2.3.1.86 | NC_010628_1_2510879_2509419 or NC_010628_1_2895651_2896391 or NC_010628_1_7824676_7826193 | -
(3R)-3-Hydroxypalmitoyl-[acyl-carrier-protein] hydro-lyase | R-3-hydroxypalmitoyl-acyl-carrierprotein- ⇌ H2O + (2E)-Hexadecenoyl-[acp] | cytosol | 2.3.1.86 | NC_010628_1_2510879_2509419 or NC_010628_1_7824676_7826193 | -
Hexadecanoyl-[acyl-carrier protein]:malonyl-CoA C-acyltransferase(decarboxylating, oxoacyl- and enoyl-reducing) | H+ + NADH + (2E)-Hexadecenoyl-[acp] → NAD + hexadecanoyl-acp | cytosol | 2.3.1.86 | NC_010628_1_2510879_2509419 or NC_010628_1_6814523_6813759 or NC_010628_1_7824676_7826193 | -
trans hexadecenoyl-[acp] reductase | H+ + NADH + (2E)-Hexadecenoyl-[acp] → NAD + Palmitoyl-ACP | cytosol | 1.3.1.9 | NC_010628_1_6814523_6813759 | -
3-oxoacyl-[acyl-carrier-protein] synthase (n-C18:0) | H+ + Malonyl-acyl-carrierprotein- + Palmitoyl-ACP → CO2 + ACP + 3-Oxooctadecanoyl-[acyl-carrier protein] | cytosol | 2.3.1.179, 2.3.1.41 | NC_010628_1_2515293_2514070 or NC_010628_1_4586763_4587887 or NC_010628_1_5668070_5666844 | -
3-oxoacyl-[acyl-carrier-protein] reductase (n-C18:0) | H+ + NADPH + 3-Oxooctadecanoyl-[acyl-carrier protein] ⇌ NADP + R-3-Hydroxyoctadecanoyl-acyl-carrierprotein- | cytosol | 1.1.1.100 | NC_010628_1_2895651_2896391 | -
3-hydroxyacyl-[acyl-carrier-protein] dehydratase (n-C18:0) | R-3-Hydroxyoctadecanoyl-acyl-carrierprotein- → H2O + trans-octadec-2-enoyl-[acyl-carrier protein] | cytosol | 4.2.1.59, 4.2.1.58, 4.2.1.60, 4.2.1.61 | - | -
(3R)-3-Hydroxybutanoyl-[acyl-carrier-protein] hydro-lyase | (R)-3-Hydroxyoctanoyl-[acyl-carrier protein] → H2O + (2E)-Octenoyl-[acp] | cytosol | 2.3.1.86 | NC_010628_1_2510879_2509419 or NC_010628_1_7824676_7826193 | -
Octanoyl-[acyl-carrier protein]:malonyl-CoA C-acyltransferase(decarboxylating, oxoacyl- and enoyl-reducing) | H+ + NADH + (2E)-Octenoyl-[acp] → NAD + Octanoyl-ACP | cytosol | 2.3.1.86 | NC_010628_1_2510879_2509419 or NC_010628_1_6814523_6813759 or NC_010628_1_7824676_7826193 | -
Octanoyl-[acyl-carrier protein]:malonyl-[acyl-carrier-protein] C-acyltransferase (decarboxylating) | H+ + Octanoyl-ACP + Malonyl-acyl-carrierprotein- → CO2 + 3-oxodecanoyl-acp + ACP | cytosol | 2.3.1.179, 2.3.1.41 | NC_010628_1_144426_145388 or NC_010628_1_2510879_2509419 or NC_010628_1_2513882_2512920 or NC_010628_1_2515293_2514070 or NC_010628_1_4586763_4587887 or NC_010628_1_5668070_5666844 or NC_010628_1_7824676_7826193 | -
(3R)-3-Hydroxydecanoyl-[acyl-carrier-protein]:NADP+ oxidoreductase | H+ + NADPH + 3-oxodecanoyl-acp → NADP + (R)-3-Hydroxydecanoyl-[acyl-carrier protein] | cytosol | 2.3.1.86 | NC_010628_1_2510879_2509419 or NC_010628_1_2895651_2896391 or NC_010628_1_7824676_7826193 | -
(3R)-3-Hydroxybutanoyl-[acyl-carrier-protein] hydro-lyase | (R)-3-Hydroxydecanoyl-[acyl-carrier protein] ⇌ H2O + (2E)-Decenoyl-[acp] | cytosol | 2.3.1.86 | NC_010628_1_2510879_2509419 or NC_010628_1_7824676_7826193 | -
Decanoyl-[acyl-carrier protein]:malonyl-CoA C-acyltransferase(decarboxylating, oxoacyl- and enoyl-reducing) | H+ + NADH + (2E)-Decenoyl-[acp] → NAD + Decanoyl-ACP | cytosol | 2.3.1.86 | NC_010628_1_2510879_2509419 or NC_010628_1_6814523_6813759 or NC_010628_1_7824676_7826193 | -
Decanoyl-[acyl-carrier protein]:malonyl-[acyl-carrier-protein] C-acyltransferase (decarboxylating) | H+ + Decanoyl-ACP + Malonyl-acyl-carrierprotein- → CO2 + 3-oxododecanoyl-acp + ACP | cytosol | 2.3.1.179, 2.3.1.41 | NC_010628_1_144426_145388 or NC_010628_1_2510879_2509419 or NC_010628_1_2513882_2512920 or NC_010628_1_2515293_2514070 or NC_010628_1_4586763_4587887 or NC_010628_1_5668070_5666844 or NC_010628_1_7824676_7826193 | -
(3R)-3-Hydroxydodecanoyl-[acyl-carrier-protein]:NADP+ oxidoreductase | NADP + D-3-Hydroxydodecanoyl-[acp] ⇌ H+ + NADPH + 3-oxododecanoyl-acp | cytosol | 2.3.1.86 | NC_010628_1_2510879_2509419 or NC_010628_1_2895651_2896391 or NC_010628_1_7824676_7826193 | -
(3R)-3-Hydroxypalmitoyl-[acyl-carrier-protein] hydro-lyase | HMA ⇌ H2O + (2E)-Tetradecenoyl-[acp] | cytosol | 2.3.1.86 | NC_010628_1_2510879_2509419 or NC_010628_1_7824676_7826193 | -
Tetradecanoyl-[acyl-carrier protein]:malonyl-CoA C-acyltransferase(decarboxylating, oxoacyl- and enoyl-reducing) | H+ + NADH + (2E)-Tetradecenoyl-[acp] → NAD + Myristoyl-ACP | cytosol | 2.3.1.86 | NC_010628_1_2510879_2509419 or NC_010628_1_6814523_6813759 or NC_010628_1_7824676_7826193 | -
Tetradecanoyl-[acyl-carrier protein]:malonyl-[acyl-carrier-protein] C-acyltransferase (decarboxylating) | H+ + Myristoyl-ACP + Malonyl-acyl-carrierprotein- → CO2 + 3-oxohexadecanoyl-acp + ACP | cytosol | 2.3.1.179, 2.3.1.41 | NC_010628_1_144426_145388 or NC_010628_1_2510879_2509419 or NC_010628_1_2513882_2512920 or NC_010628_1_2515293_2514070 or NC_010628_1_4586763_4587887 or NC_010628_1_5668070_5666844 or NC_010628_1_7824676_7826193 | -
(3R)-3-Hydroxypalmitoyl-[acyl-carrier-protein]:NADP+ oxidoreductase | NADP + R-3-hydroxypalmitoyl-acyl-carrierprotein- ⇌ H+ + NADPH + 3-oxohexadecanoyl-acp | cytosol | 2.3.1.86 | NC_010628_1_2510879_2509419 or NC_010628_1_2895651_2896391 or NC_010628_1_7824676_7826193 | -
(3R)-3-Hydroxybutanoyl-[acyl-carrier protein]:NADP+ oxidoreductase | NADP + (R)-3-Hydroxybutanoyl-[acyl-carrier protein] ⇌ H+ + NADPH + Acetoacetyl-ACP | cytosol | 2.3.1.86 | NC_010628_1_2510879_2509419 or NC_010628_1_2895651_2896391 or NC_010628_1_7824676_7826193 | -
acyl-[acyl-carrier-protein]:NAD+ oxidoreductase | H+ + NADH + trans-2,3-Dehydroacyl-[acyl-carrier protein] → NAD + Acyl-[acyl-carrier protein] | cytosol | 1.3.1.9 | NC_010628_1_6814523_6813759 | -
(3R)-3-Hydroxypalmitoyl-[acyl-carrier protein] hydro-lyase | R-3-hydroxypalmitoyl-acyl-carrierprotein- ⇌ H2O + 2-Hexadecenoyl-[acyl-carrier protein] | cytosol | 4.2.1.59, 4.2.1.58, 4.2.1.60, 4.2.1.61 | - | -
rxn07579 | H+ + NADH + (2E)-Octadecenoyl-[acp] → NAD + Stearoyl-[acyl-carrier protein] | cytosol | 1.3.1.9 | NC_010628_1_6814523_6813759 | -
3-oxoacyl-[acyl-carrier-protein] synthase (n-C12:1) | H+ + Malonyl-acyl-carrierprotein- + cis-dec-3-enoyl-[acyl-carrier protein] → CO2 + ACP + 3-oxo-cis-dodec-5-enoyl-[acyl-carrier protein] | cytosol | 2.3.1.179, 2.3.1.41 | NC_010628_1_2515293_2514070 or NC_010628_1_4586763_4587887 or NC_010628_1_5668070_5666844 | -
3-oxoacyl-[acyl-carrier-protein] reductase (n-C12:1) | H+ + NADPH + 3-oxo-cis-dodec-5-enoyl-[acyl-carrier protein] ⇌ NADP + (R)-3-hydroxy-cis-dodec-5-enoyl-[acyl-carrier protein] | cytosol | 1.1.1.100 | NC_010628_1_2895651_2896391 | -
3-hydroxyacyl-[acyl-carrier-protein] dehydratase (n-C12:1) | (R)-3-hydroxy-cis-dodec-5-enoyl-[acyl-carrier protein] → H2O + trans-3-cis-5-dodecenoyl-[acyl-carrier protein] | cytosol | 4.2.1.59, 4.2.1.58, 4.2.1.60, 4.2.1.61 | - | -
enoyl-[acyl-carrier-protein] reductase (NADH) (n-C12:1) | H+ + NADH + trans-3-cis-5-dodecenoyl-[acyl-carrier protein] ⇌ NAD + cis-dodec-5-enoyl-[acyl-carrier protein] | cytosol | 1.3.1.9 | NC_010628_1_6814523_6813759 | -
3-oxoacyl-[acyl-carrier-protein] synthase (n-C14:1) | H+ + Malonyl-acyl-carrierprotein- + cis-dodec-5-enoyl-[acyl-carrier protein] → CO2 + ACP + 3-oxo-cis-myristol-7-eoyl-[acyl-carrier protein] | cytosol | 2.3.1.179, 2.3.1.41 | NC_010628_1_2515293_2514070 or NC_010628_1_4586763_4587887 or NC_010628_1_5668070_5666844 | -
3-oxoacyl-[acyl-carrier-protein] reductase (n-C14:1) | H+ + NADPH + 3-oxo-cis-myristol-7-eoyl-[acyl-carrier protein] ⇌ NADP + (R)-3-hydroxy-cis-myristol-7-eoyl-[acyl-carrier protein] | cytosol | 1.1.1.100 | NC_010628_1_2895651_2896391 | -
3-hydroxyacyl-[acyl-carrier-protein] dehydratase (n-C14:1) | (R)-3-hydroxy-cis-myristol-7-eoyl-[acyl-carrier protein] → H2O + trans-3-cis-7-myristoleoyl-[acyl-carrier protein] | cytosol | 4.2.1.59, 4.2.1.58, 4.2.1.60, 4.2.1.61 | - | -
enoyl-[acyl-carrier-protein] reductase (NADH) (n-C14:1) | H+ + NADH + trans-3-cis-7-myristoleoyl-[acyl-carrier protein] ⇌ NAD + Tetradecenoyl-ACP | cytosol | 1.3.1.9 | NC_010628_1_6814523_6813759 | -
3-oxoacyl-[acyl-carrier-protein] synthase (n-C16:1) | H+ + Malonyl-acyl-carrierprotein- + Tetradecenoyl-ACP → CO2 + ACP + 3-oxo-cis-palm-9-eoyl-[acyl-carrier protein] | cytosol | 2.3.1.179, 2.3.1.41 | NC_010628_1_2515293_2514070 or NC_010628_1_4586763_4587887 or NC_010628_1_5668070_5666844 | -
3-oxoacyl-[acyl-carrier-protein] reductase (n-C16:1) | H+ + NADPH + 3-oxo-cis-palm-9-eoyl-[acyl-carrier protein] ⇌ NADP + (R)-3-hydroxy-cis-palm-9-eoyl-[acyl-carrier protein] | cytosol | 1.1.1.100 | NC_010628_1_2895651_2896391 | -
3-hydroxyacyl-[acyl-carrier-protein] dehydratase (n-C16:1) | (R)-3-hydroxy-cis-palm-9-eoyl-[acyl-carrier protein] → H2O + trans-3-cis-9-palmitoleoyl-[acyl-carrier protein] | cytosol | 4.2.1.59, 4.2.1.58, 4.2.1.60, 4.2.1.61 | - | -
enoyl-[acyl-carrier-protein] reductase (NADH) (n-C16:1) | H+ + NADH + trans-3-cis-9-palmitoleoyl-[acyl-carrier protein] ⇌ NAD + Hexadecenoyl-ACP | cytosol | 1.3.1.9 | NC_010628_1_6814523_6813759 | -
3-oxoacyl-[acyl-carrier-protein] synthase (n-C18:1) | H+ + Malonyl-acyl-carrierprotein- + Hexadecenoyl-ACP → CO2 + ACP + 3-oxo-cis-vacc-11-enoyl-[acyl-carrier protein] | cytosol | 2.3.1.179, 2.3.1.41 | NC_010628_1_2515293_2514070 or NC_010628_1_4586763_4587887 or NC_010628_1_5668070_5666844 | -
3-oxoacyl-[acyl-carrier-protein] reductase (n-C18:1) | H+ + NADPH + 3-oxo-cis-vacc-11-enoyl-[acyl-carrier protein] ⇌ NADP + (R)-3-hydroxy-cis-vacc-11-enoyl-[acyl-carrier protein] | cytosol | 1.1.1.100 | NC_010628_1_2895651_2896391 | -
3-hydroxyacyl-[acyl-carrier-protein] dehydratase (n-C18:1) | (R)-3-hydroxy-cis-vacc-11-enoyl-[acyl-carrier protein] → H2O + trans-3-cis-11-vacceoyl-[acyl-carrier protein] | cytosol | 4.2.1.59, 4.2.1.58, 4.2.1.60, 4.2.1.61 | - | -
enoyl-[acyl-carrier-protein] reductase (NADH) (n-C18:1) | H+ + NADH + trans-3-cis-11-vacceoyl-[acyl-carrier protein] ⇌ NAD + Octadecenoyl-ACP | cytosol | 1.3.1.9 | NC_010628_1_6814523_6813759 | -
b-ketoacyl synthetase (Iso-C14:0) | 12 H+ + 8 NADPH + 4 Malonyl-acyl-carrierprotein- + Iso-C6:0 ACP → 4 H2O + 4 CO2 + 8 NADP + 4 ACP + Iso-C14:0 ACP | cytosol | 2.3.1.179, 2.3.1.41 | NC_010628_1_2515293_2514070 or NC_010628_1_4586763_4587887 or NC_010628_1_5668070_5666844 | -
b-ketoacyl synthetase (Iso-C15:0) | 12 H+ + 8 NADPH + 4 Malonyl-acyl-carrierprotein- + Iso-C7:0 ACP → 4 H2O + 4 CO2 + 8 NADP + 4 ACP + iso-C15:0 ACP | cytosol | 2.3.1.179, 2.3.1.41 | NC_010628_1_2515293_2514070 or NC_010628_1_4586763_4587887 or NC_010628_1_5668070_5666844 | -
b-ketoacyl synthetase (C15:0) | 15 H+ + 10 NADPH + 5 Malonyl-acyl-carrierprotein- + Fatty Acid (n-C5:0 ACP) → 5 H2O + 5 CO2 + 10 NADP + 5 ACP + pentadecanoyl-ACP (n-C15:0ACP) | cytosol | 2.3.1.179, 2.3.1.41 | NC_010628_1_2515293_2514070 or NC_010628_1_4586763_4587887 or NC_010628_1_5668070_5666844 | -
b-ketoacyl synthetase (Iso-C16:0) | 15 H+ + 10 NADPH + 5 Malonyl-acyl-carrierprotein- + Iso-C6:0 ACP → 5 H2O + 5 CO2 + 10 NADP + 5 ACP + Iso-C16:0 ACP | cytosol | 2.3.1.179, 2.3.1.41 | NC_010628_1_2515293_2514070 or NC_010628_1_4586763_4587887 or NC_010628_1_5668070_5666844 | -
b-ketoacyl synthetase (C17:0) | 18 H+ + 12 NADPH + 6 Malonyl-acyl-carrierprotein- + Fatty Acid (n-C5:0 ACP) → 6 H2O + 6 CO2 + 12 NADP + 6 ACP + heptadecanoyl-ACP (n-C17:0ACP) | cytosol | 2.3.1.179, 2.3.1.41 | NC_010628_1_2515293_2514070 or NC_010628_1_4586763_4587887 or NC_010628_1_5668070_5666844 | -
MALONYL-ACPDECARBOX-RXN | H+ + Malonyl-acyl-carrierprotein- → CO2 + Acetyl-ACP | cytosol | 2.3.1.179, 2.3.1.41 | NC_010628_1_2515293_2514070 or NC_010628_1_4586763_4587887 or NC_010628_1_5668070_5666844 | -
Acyl-[acyl-carrier-protein]:malonyl-[acyl-carrier-protein] C-acyltransferase (decarboxylating) | H+ + Malonyl-acyl-carrierprotein- + Acetyl-ACP → CO2 + Acetoacetyl-ACP + ACP | cytosol | 2.3.1.179, 2.3.1.41 | NC_010628_1_144426_145388 or NC_010628_1_2510879_2509419 or NC_010628_1_2513882_2512920 or NC_010628_1_2515293_2514070 or NC_010628_1_4586763_4587887 or NC_010628_1_5668070_5666844 or NC_010628_1_7824676_7826193 | -

Genes: NC_010628_1_2510879_2509419, NC_010628_1_6814523_6813759, NC_010628_1_7824676_7826193, NC_010628_1_2895651_2896391, NC_010628_1_144426_145388, NC_010628_1_2513882_2512920, NC_010628_1_2515293_2514070, NC_010628_1_4586763_4587887, NC_010628_1_5668070_5666844